Path2Models BMID000000142836: Phenylalanine, tyrosine and tryptophan biosynthesis
Organism: Clostridium botulinum (strain H04402 065 / Type A5)
17 reactions and 13 genes.
The model assigns no subsystems; reactions are grouped by the KEGG pathway of their KEGG reaction, so a group may be only a fragment of its pathway. Arrows are two-way because the pipeline did not curate directions.

1. L-tyrosine:2-oxoglutarate aminotransferase, EC 2.6.1.1, 2.6.1.5, 2.6.1.57, 2.6.1.9
   2-oxoglutarate + L-tyrosine zwitterion <-> 3-(4-hydroxyphenyl)pyruvate + L-glutamate  (intracellular)
   Genes: H04402_01087 or H04402_01798 or H04402_02424 or H04402_01639

2. L-Tyrosine:oxygen oxidoreductase (deaminating), EC 1.4.3.2
   H(+) + H2O + dioxygen + L-tyrosine zwitterion <-> H(+) + NH4(+) + 3-(4-hydroxyphenyl)pyruvate + hydrogen peroxide  (intracellular)
   Genes: H04402_01087 or H04402_01639 or H04402_01798 or H04402_02424

3. L-tyrosine:pyruvate aminotransferase, EC 2.6.1.58
   pyruvate + L-tyrosine zwitterion <-> 3-(4-hydroxyphenyl)pyruvate + L-alanine zwitterion  (intracellular)
   Genes: H04402_01087 or H04402_01639 or H04402_01798 or H04402_02424

4. L-phenylalanine:pyruvate aminotransferase, EC 2.6.1.58
   pyruvate + L-phenylalanine <-> keto-phenylpyruvate + L-alanine zwitterion  (intracellular)
   Genes: H04402_01087 or H04402_01639 or H04402_01798 or H04402_02424

5. L-Phenylalanine:2-oxoglutarate aminotransferase, EC 2.6.1.1, 2.6.1.24, 2.6.1.42, 2.6.1.5, 2.6.1.57, 2.6.1.58, 2.6.1.60, 2.6.1.7, 2.6.1.9
   2-oxoglutarate + L-phenylalanine <-> keto-phenylpyruvate + L-glutamate  (intracellular)
   Genes: H04402_01639 or H04402_01087 or H04402_01798 or H04402_02424

6. L-phenylalanine:NAD+ oxidoreductase (deaminating), EC 1.4.1.20, 1.4.1.9
   H2O + NAD(+) + L-phenylalanine <-> H(+) + NADH(2-) + NH4(+) + keto-phenylpyruvate  (intracellular)
   Genes: H04402_01087 or H04402_01639 or H04402_01798 or H04402_02424

7. shikimate:NAD+ 3-oxidoreductase, EC 1.1.1.-, 1.1.1.25, 1.1.1.282
   H(+) + NADH(2-) + 3-Dehydroshikimate <-> shikimate + NAD(+)  (intracellular)
   Genes: H04402_02572

8. ATP:shikimate 3-phosphotransferase, EC 2.7.1.71
   H(+) + 3-phosphoshikimate + ADP <-> ATP + shikimate  (intracellular)
   Genes: H04402_01911

9. Shikimate:NADP+ 3-oxidoreductase, EC 1.1.1.25, 1.1.1.282
   H(+) + NADPH + 3-Dehydroshikimate <-> NADP(+) + shikimate  (intracellular)
   Genes: H04402_02572

10. Shikimate:pyrroloquinoline-quinone 3-oxidoreductase, EC 1.1.5.8, 1.1.99.25
   3-Dehydroshikimate + pyrroloquinoline quinol(3-) <-> pyrroloquinoline quinone + shikimate  (intracellular)
   Genes: H04402_02572

11. L-Phenylalanine:oxygen oxidoreductase (deaminating), EC 1.4.3.2
   H2O + dioxygen + L-phenylalanine <-> NH4(+) + keto-phenylpyruvate + hydrogen peroxide  (intracellular)
   Genes: H04402_01087 or H04402_01639 or H04402_01798 or H04402_02424

12. Phosphoenolpyruvate:D-erythrose-4-phosphate C-(1-carboxyvinyl)transferase (phosphate hydrolysing, 2-carboxy-2-oxoethyl-forming), EC 2.5.1.54, 4.1.2.15
   H2O + D-erythrose 4-phosphate(2-) + phosphoenolpyruvate <-> 7-phospho-2-dehydro-3-deoxy-D-arabino-heptonate + phosphate  (intracellular)
   Genes: H04402_01543

13. 2-Dehydro-3-deoxy-D-arabino-heptonate 7-phosphate phosphate-lyase (cyclyzing), EC 4.2.3.4, 4.6.1.3
   (-)-3-dehydroquinate + phosphate <-> 7-phospho-2-dehydro-3-deoxy-D-arabino-heptonate  (intracellular)
   Genes: H04402_01541 or H04402_02154

14. 5-O-(1-Carboxyvinyl)-3-phosphoshikimate phosphate-lyase (chorismate-forming), EC 4.2.3.5
   chorismate(2-) + phosphate <-> 5-O-(1-carboxylatovinyl)-3-phosphonatoshikimate  (intracellular)
   Genes: H04402_03110

15. Phosphoenolpyruvate:3-phosphoshikimate 5-O-(1-carboxyvinyl)-transferase, EC 2.5.1.19
   3-phosphoshikimate + phosphoenolpyruvate <-> 5-O-(1-carboxylatovinyl)-3-phosphonatoshikimate + phosphate  (intracellular)
   Genes: H04402_01544

16. Chorismate pyruvatemutase, EC 5.4.99.5
   chorismate(2-) <-> prephenate  (intracellular)
   Genes: H04402_03105

17. 3-Dehydroquinate hydro-lyase, EC 4.2.1.10
   H2O + 3-Dehydroshikimate <-> (-)-3-dehydroquinate  (intracellular)
   Genes: H04402_01910

Genes: H04402_01087, H04402_01798, H04402_02424, H04402_01639, H04402_01543, H04402_03110, H04402_03105, H04402_01544, H04402_01911, H04402_02572, H04402_01910, H04402_01541, H04402_02154